Quorum sensing - Wolbachia endosymbiont of Corcyra cephalonica
KEGG pathway wee02024
Organism: Wolbachia endosymbiont of Corcyra cephalonica (Prokaryotes > Bacteria > Alphaproteobacteria > Wolbachia)
Projected from a reference pathway through KEGG orthologs, so not all of it need apply to this organism.
Class: Cellular Processes > Cellular community - prokaryotes

## Genes
LOK48_01305: GTP cyclohydrolase II [K01497; EC 3.5.4.25]
ribD (LOK48_03530): bifunctional diaminohydroxyphosphoribosylaminopyrimidine deaminase/5-amino-6-(5-phosphoribosylamino)uracil reductase RibD [K11752; EC 3.5.4.26, 1.1.1.193]
yidC (LOK48_00020): membrane protein insertase YidC [K03217]
secE (LOK48_04695): preprotein translocase subunit SecE [K03073]
secG (LOK48_01395): preprotein translocase subunit SecG [K03075]
secY (LOK48_01630): preprotein translocase subunit SecY [K03076]
yajC (LOK48_01370): preprotein translocase subunit YajC [K03210]
secA (LOK48_06260): preprotein translocase subunit SecA [K03070; EC 7.4.2.8]
ftsY (LOK48_01160): signal recognition particle-docking protein FtsY [K03110]
secB (LOK48_05500): protein-export chaperone SecB [K03071]
ffh (LOK48_05225): signal recognition particle protein [K03106; EC 3.6.5.4]
